One subsystem of output_pathwaytools_ec042 (PaulineGHG/aucomana), a genome-scale metabolic model of an organism or community that the file does not name: 6 reactions and 5 genes.

1. glucose-1-phosphate adenylyltransferase
   H+ + ATP + α-D-glucopyranose 1-phosphate => ADP-α-D-glucose + diphosphate  (cytosol)
   Genes: EC042_3697

2. glycogen synthase
   ADP-α-D-glucose + a (1→4)-α-D-glucan <=> ADP + a (1→4)-α-D-glucan  (cytosol)
   Genes: EC042_3696

3. 1,4-alpha-glucan branching enzyme
   a (1→4)-α-D-glucan => a (1,6)-α-D-glucosyl-(1,4)-α-glucan  (cytosol)
   Genes: EC042_3699

4. phosphoglucomutase
   α-D-glucopyranose 1-phosphate <=> D-glucopyranose 6-phosphate  (cytosol)
   Genes: EC042_0716

5. glucose-6-phosphate isomerase
   D-glucopyranose 6-phosphate <=> β-D-fructofuranose 6-phosphate  (cytosol)
   Genes: EC042_4395

6. 1,4-alpha-glucan branching enzyme
   α-amylose => amylopectin  (cytosol)
   Genes: EC042_3699

Subsystem: starch biosynthesis